One subsystem of EMBL GEMs Bdellovibrio bacteriovorus R0, a genome-scale metabolic model of Bdellovibrio bacteriovorus R0: 10 reactions and 9 genes.
The model file names no subsystems; reactions are grouped by the subsystem or pathway that their identifiers have in BiGG, VMH, KEGG or MetaCyc, so a group may be only a fragment of its pathway.

reaction | equation | compartment | EC | gene rule | PMID
Glycerol-3-phosphate dehydrogenase (ubiquinone-8) | Glycerol 3-phosphate + Ubiquinone-8 → Dihydroxyacetone phosphate + Ubiquinol-8 | cytosol | - | WP_061834467.1 | -
Glycerol-3-phosphate dehydrogenase (menaquinone-8) | Glycerol 3-phosphate + Menaquinone 8 → Dihydroxyacetone phosphate + Menaquinol 8 | cytosol | - | WP_061834467.1 | -
Glucose dehydrogenase (ubiquinone-8 as acceptor) (periplasm) | Ubiquinone-8 [cytosol] + D-Glucose [periplasm] + H2O [periplasm] → Ubiquinol-8 [cytosol] + D-Gluconate [periplasm] + H+ [periplasm] | several | - | WP_061833313.1 | -
NADH dehydrogenase (menaquinone-8 & 0 protons) | H+ + Menaquinone 8 + NADH → Menaquinol 8 + NAD+ | cytosol | - | WP_061835111.1 | -
NADH dehydrogenase (ubiquinone-8 ) | H+ + NADH + Ubiquinone-8 → NAD+ + Ubiquinol-8 | cytosol | - | WP_061835111.1 | -
QRr | H+ + NADPH + Ubiquinone → NADP+ + Ubiquinol | cytosol | - | WP_061833252.1 | -
Thioredoxin reductase (NADPH) | H+ + NADPH + Oxidized thioredoxin → NADP+ + Reduced thioredoxin | cytosol | 1.8.1.9 | WP_061834443.1 or WP_061834610.1 or WP_061836825.1 or WP_061836845.1 or (WP_061834443.1 and WP_061834610.1) or (WP_061834610.1 and WP_061836160.1) | -
Glycerol-3-phosphate dehydrogenase (demethylmenaquinone-8) | 2-Demethylmenaquinone 8 + Glycerol 3-phosphate → 2-Demethylmenaquinol 8 + Dihydroxyacetone phosphate | cytosol | 1.1.99.5 | WP_061834467.1 | -
Trimethylamine N-oxide reductase (demethylmenaquinol 8) | 2-Demethylmenaquinol 8 [cytosol] + H+ [extracellular space] + Trimethylamine N-oxide [extracellular space] → 2-Demethylmenaquinone 8 [cytosol] + H2O [extracellular space] + Trimethylamine [extracellular space] | several | - | - | -
NADH dehydrogenase (demethylmenaquinone-8 & 0 protons) | 2-Demethylmenaquinone 8 + H+ + NADH → 2-Demethylmenaquinol 8 + NAD+ | cytosol | - | WP_061835111.1 | -

Subsystem: Oxidative Phosphorylation